One subsystem of AGORA2 Escherichia coli O7 K1 str CE10, a genome-scale metabolic model of Escherichia coli O7 K1 str CE10, version 2.01: 3 reactions.

reaction | equation | compartment | EC | gene rule | PMID
7-alpha-hydroxysteroid dehydrogenase | Cholate + NAD+ <-> 3alpha,12alpha-Dihydroxy-7-oxo-5beta-cholanate + H+ + NADH | cytosol | - | - | -
7-alpha hydroxysteroid dehydrogenase, NAD+ dependent, cholate specific, periplasmatic | Cholate [periplasm] + NAD+ [cytosol] <-> 3alpha,12alpha-Dihydroxy-7-oxo-5beta-cholanate [periplasm] + H+ [cytosol] + NADH [cytosol] | several | - | - | -
7-alpha hydroxysteroid dehydrogenase, NAD+ dependent, chenodeoxycholate specific, periplasmatic | chenodeoxycholate [periplasm] + NAD+ [cytosol] <-> 7-Dehydrochenodeoxycholate [periplasm] + H+ [cytosol] + NADH [cytosol] | several | - | - | -

Subsystem: Bile acid metabolism